Ubiquinone and other terpenoid-quinone biosynthesis in Clostridium sp. CAG:75
Subsystem of 1262836.0 (lanl/friendlyNets), a genome-scale metabolic model of Clostridium sp. CAG:75. It holds 11 reactions and 5 genes.
The model file names no subsystems; reactions are grouped by the subsystem or pathway that their identifiers have in BiGG, VMH, KEGG or MetaCyc, so a group may be only a fragment of its pathway.

reaction | equation | compartment | EC | gene rule | PMID
L-Tyrosine:2-oxoglutarate aminotransferase | 2-Oxoglutarate + L-Tyrosine <=> L-Glutamate + p-hydroxyphenylpyruvate | cytosol | 2.6.1.1, 2.6.1.5, 2.6.1.57 | CCZ51745.1 or CCZ53018.1 or CCZ53041.1 or CCZ53041.1 or CCZ54214.1 or CCZ55520.1 or CCZ53041.1 | -
chorismate pyruvate-lyase (4-hydroxybenzoate-forming) | Chorismate => 4-Hydroxybenzoate + Pyruvate | cytosol | 4.1.3.40 | - | -
all-trans-octaprenyl-diphosphate:4-hydroxybenzoate 3-octaprenyltransferase | 4-Hydroxybenzoate + Farnesylfarnesylgeraniol => 3-Octaprenyl-4-hydroxybenzoate + PPi + H+ | cytosol | 2.5.1.-, 2.5.1.39 | - | -
Chorismate hydroxymutase | Chorismate => Isochorismate | cytosol | 5.4.4.2, 5.4.99.6 | - | -
2-succinyl-5-enolpyruvyl-6-hydroxy-3-cyclohexene-1-carboxylate synthase | Isochorismate + 2-Oxoglutarate + H+ => CO2 + 2-Succinyl-5-enolpyruvyl-6-hydroxy-3-cyclohexene-1-carboxylate | cytosol | 2.2.1.9 | - | -
2-succinyl-6-hydroxy-2,4-cyclohexadiene-1-carboxylate synthase | 2-Succinyl-5-enolpyruvyl-6-hydroxy-3-cyclohexene-1-carboxylate => SHCHC + Pyruvate | cytosol | 4.2.99.20 | - | -
(1R,6R)-6-hydroxy-2-succinylcyclohexa-2,4-diene-1-carboxylate hydrolyase (2-succinylbenzoate-forming) | SHCHC => H2O + Succinylbenzoate | cytosol | 4.2.1.113 | - | -
O-Succinylbenzoate:CoA ligase (AMP-forming) | Succinylbenzoate + ATP + CoA => PPi + AMP + H+ + Succinylbenzoyl-CoA | cytosol | 6.2.1.26 | - | -
rxn03396 | 2-Octaprenyl-6-methoxyphenol + NADPH + O2 => H2O + NADP + H+ + 2-Octaprenyl-6-methoxy-1,4-benzoquinone | cytosol | 1.14.13.- | - | -
rxn03397_c0 | 2-Octaprenyl-6-methoxy-1,4-benzoquinone + S-Adenosyl-L-methionine => 2-Octaprenyl-3-methyl-6-methoxy-1,4-benzoquinone + S-Adenosyl-homocysteine + H+ | cytosol | 2.1.1.201 | - | -
2-Octaprenyl-3-methyl-6-methoxy-1,4-benzoquinone ,NADPH2:oxygen oxidoreductase | NADPH + O2 + H+ + 2-Octaprenyl-3-methyl-6-methoxy-1,4-benzoquinone => 2-Octaprenyl-3-methyl-5-hydroxy-6-methoxy-1,4-benzoquinone + H2O + NADP | cytosol | 1.14.13.- | - | -

Genes: CCZ51745.1, CCZ53018.1, CCZ53041.1, CCZ54214.1, CCZ55520.1